Pyruvate metabolism I: anaplerotic reactions, PEP in Ruegeria pomeroyi
Subsystem of Silicibacter_pomeroyi_DSS-3_SEED_model (yw595/SEED), a genome-scale metabolic model of Ruegeria pomeroyi. It holds 5 reactions and 6 genes.

reaction | equation | compartment | EC | gene rule | PMID
(S)-Malate:NADP+ oxidoreductase(oxaloacetate-decarboxylating) | NADP + L-Malate => NADPH + CO2 + Pyruvate | cytosol | 1.1.1.39 | (peg.2998) or (peg.501) | -
ATP:pyruvate,orthophosphate phosphotransferase | ATP + Phosphate + Pyruvate + H+ <=> PPi + AMP + Phosphoenolpyruvate | cytosol | 2.7.9.1 | peg.1770 | -
ATP:pyruvate O2-phosphotransferase | ATP + Pyruvate <=> ADP + Phosphoenolpyruvate | cytosol | 2.7.1.40 | peg.4049 | -
Pyruvate:carbon-dioxide ligase (ADP-forming) | ATP + Pyruvate + H2CO3 <=> ADP + Phosphate + Oxaloacetate + H+ | cytosol | 6.4.1.1 | peg.1586 | -
ATP:oxaloacetate carboxy-lyase (transphosphorylating) | ATP + Oxaloacetate + H+ => ADP + CO2 + Phosphoenolpyruvate | cytosol | 4.1.1.49 | peg.614 | -